AGORA2 Acinetobacter baumannii AB 909 02 7: Pyruvate metabolism
Organism: Acinetobacter baumannii AB 909 02 7
18 reactions and 25 genes.

1. aldehyde dehydrogenase (aminoacetaldehyde, nad[c]), EC 1.2.1.3
   Aminoacetaldehyde + Water + Nicotinamide adenine dinucleotide <-> Glycine + 2 proton + Nicotinamide adenine dinucleotide - reduced  (cytosol)
   Genes: B766_RS0115545 or B766_RS0105840 or B766_RS0114965 or B766_RS0111440 or B766_RS0112285 or B766_RS0115350 or B766_RS0114215

2. acetate kinase, EC 2.7.2.1
   Acetate + ATP <-> Acetyl phosphate + ADP  (cytosol)
   Genes: B766_RS0104410

3. phosphotransacetylase, EC 2.3.1.8
   Acetyl-CoA + hydrogenphosphate <-> Acetyl phosphate + Coenzyme A  (cytosol)
   Genes: B766_RS0104415

4. 2-Oxogluterate synthase, EC 1.2.4.2, 1.8.1.4, 2.3.1.61
   Carbon dioxide + Nicotinamide adenine dinucleotide - reduced + Succinyl-CoA -> 2-Oxoglutarate + Coenzyme A + Nicotinamide adenine dinucleotide  (cytosol)
   Genes: B766_RS0100070 or B766_RS0100060 or B766_RS0100065

5. alcohol dehydrogenase (glycerol), EC 1.1.1.1
   D-Glyceraldehyde + proton + Nicotinamide adenine dinucleotide - reduced <-> Glycerol + Nicotinamide adenine dinucleotide  (cytosol)
   Genes: B766_RS0101695 or B766_RS0112580 or B766_RS0100145 or B766_RS0112300

6. L-Lactate dehydrogenase, irreversible
   2 Ferricytochrome c + L-lactate -> 2 Ferrocytochrome C + 2 proton + Pyruvate  (cytosol)
   Genes: B766_RS0111915

7. D-Lactate Dehydrogenase, EC 1.1.1.28
   D-lactate + Nicotinamide adenine dinucleotide <-> proton + Nicotinamide adenine dinucleotide - reduced + Pyruvate  (cytosol)
   Genes: B766_RS0111910

8. pyruvate decarboxylase, EC 4.1.1.1
   proton + Pyruvate -> Acetaldehyde + Carbon dioxide  (cytosol)
   Genes: B766_RS0115535

9. acetaldehyde dehydrogenase (acetylating), EC 1.2.1.10
   Acetaldehyde + Coenzyme A + Nicotinamide adenine dinucleotide <-> Acetyl-CoA + proton + Nicotinamide adenine dinucleotide - reduced  (cytosol)

10. Acetyl-CoA:carbon-dioxide ligase (ADP-forming), EC 6.4.1.2
   Acetyl-CoA + Carboxybiotin-carboxyl-carrier protein -> Holocarboxylase (biotin covalent bound to Lys residue of apoC) + Malonyl-CoA  (cytosol)
   Genes: B766_RS0109600 and B766_RS0102755

11. L-Lactate dehydrogenase (ubiquinone), EC 1.1.2.3
   L-lactate + Ubiquinone-8 -> Pyruvate + Ubiquinol-8  (cytosol)
   Genes: B766_RS0111915

12. L-Lactate dehydrogenase (menaquinone), EC 1.1.2.3
   L-lactate + Menaquinone 8 -> Menaquinol 8 + Pyruvate  (cytosol)
   Genes: B766_RS0111915

13. Malic Enzyme (NADP), EC 1.1.1.40
   L-malate + Nicotinamide adenine dinucleotide phosphate -> Carbon dioxide + Nicotinamide adenine dinucleotide phosphate - reduced + Pyruvate  (cytosol)
   Genes: B766_RS0106380

14. phosphoenolpyruvate carboxylase, reversible, EC 4.1.1.31
   proton + Oxaloacetate + hydrogenphosphate <-> Carbon dioxide + Water + Phosphoenolpyruvate  (cytosol)
   Genes: B766_RS0101625

15. D-Lactate dehydrogenase irreversible, EC 1.1.2.4, 1.1.2.5
   2 Ferricytochrome c + D-lactate -> 2 Ferrocytochrome C + 2 proton + Pyruvate  (cytosol)
   Genes: B766_RS0111910

16. Hydroxyacylglutathione Hydrolase, EC 3.1.2.6
   Water + (R)-S-lactoylglutathionate(1-) -> Reduced glutathione + proton + D-lactate  (cytosol)
   Genes: B766_RS0116865

17. Lactoylglutathione Lyase, EC 4.4.1.5
   Reduced glutathione + methylglyoxal -> (R)-S-lactoylglutathionate(1-)  (cytosol)
   Genes: B766_RS0115425

18. D-lactate dehydrogenase, EC 1.1.2.4
   D-lactate + Ubiquinone-8 -> Pyruvate + Ubiquinol-8  (cytosol)
   Genes: B766_RS0111910